A KEGG organism pathway
Organism: Helicobacter pylori B38 (Prokaryotes > Bacteria > Campylobacterota > Helicobacter)
Derived from the reference map by orthology, which does not show that the pathway is active here.
Only part of this genome's gene assignments is listed here.

Reaction sequence 1:
1. ADP => dADP. dADP + Thioredoxin disulfide + H2O <=> Thioredoxin + ADP (R02017, EC 1.17.4.1). Catalysed by ribonucleoside-diphosphate reductase alpha chain: nrdA (HELPY_0691); ribonucleoside-diphosphate reductase beta chain: nrdB (HELPY_1060).
2. dADP <=> dATP. ATP + dADP <=> ADP + dATP (R01137, EC 2.7.4.6). Catalysed by nucleoside-diphosphate kinase: ndk (HELPY_0201).
3. New starting compound: GDP => dGDP. dGDP + Thioredoxin disulfide + H2O <=> GDP + Thioredoxin (R02019, EC 1.17.4.1). Catalysed by ribonucleoside-diphosphate reductase alpha chain: nrdA; ribonucleoside-diphosphate reductase beta chain: nrdB.
4. dGDP <=> dGTP. ATP + dGDP <=> ADP + dGTP (R01857, EC 2.7.4.6). Catalysed by nucleoside-diphosphate kinase: ndk.
5. New starting compound: CDP => dCDP. dCDP + Thioredoxin disulfide + H2O <=> Thioredoxin + CDP (R02024, EC 1.17.4.1). Catalysed by ribonucleoside-diphosphate reductase alpha chain: nrdA; ribonucleoside-diphosphate reductase beta chain: nrdB.
6. dCDP <=> dCTP. ATP + dCDP <=> ADP + dCTP (R02326, EC 2.7.4.6). Catalysed by nucleoside-diphosphate kinase: ndk.
7. New starting compound: UDP <=> dUDP. dUDP + Thioredoxin disulfide + H2O <=> Thioredoxin + UDP (R02018, EC 1.17.4.1). Catalysed by ribonucleoside-diphosphate reductase alpha chain: nrdA; ribonucleoside-diphosphate reductase beta chain: nrdB.
8. dUDP <=> dUTP. ATP + dUDP <=> ADP + dUTP (R02331, EC 2.7.4.6). Catalysed by nucleoside-diphosphate kinase: ndk.

Reaction sequence 2:
1. UDP <=> dUDP. Reaction R02018 (nrdA, nrdB), as in step 7 of reaction sequence 1.
2. dUDP <=> dUTP. Reaction R02331 (ndk), as in step 8 of reaction sequence 1.
3. dUTP => dUMP. dUTP + H2O <=> dUMP + Diphosphate (R02100, EC 3.6.1.23). Catalysed by dUTP diphosphatase: dut (HELPY_0487).
4. dUMP => dTMP. 5,10-Methylenetetrahydrofolate + dUMP + NADPH + H+ <=> Tetrahydrofolate + dTMP + NADP+ (R06613, EC 2.1.1.148). Catalysed by thymidylate synthase (FAD): thyX (HELPY_1504).
5. dTMP => dTDP. ATP + dTMP <=> ADP + dTDP (R02094, EC 2.7.4.9). Catalysed by dTMP kinase: tmK (HELPY_1447).
6. dTDP <=> dTTP. ATP + dTDP <=> ADP + dTTP (R02093, EC 2.7.4.6). Catalysed by nucleoside-diphosphate kinase: ndk.

Reaction sequence 3:
1. IMP => Xanthosine 5'-phosphate. IMP + NAD+ + H2O <=> Xanthosine 5'-phosphate + NADH + H+ (R01130, EC 1.1.1.205). Catalysed by IMP dehydrogenase: guaB (HELPY_0525).
2. Xanthosine 5'-phosphate => GMP. ATP + Xanthosine 5'-phosphate + Ammonia <=> AMP + Diphosphate + GMP (R01230, EC 6.3.5.2). Catalysed by GMP synthase (glutamine-hydrolysing): guaA (HELPY_1015). Alternatively: ATP + Xanthosine 5'-phosphate + L-Glutamine + H2O <=> AMP + Diphosphate + GMP + L-Glutamate (R01231, EC 6.3.5.2). Catalysed by GMP synthase (glutamine-hydrolysing): guaA.
3. GMP <=> GDP. ATP + GMP <=> ADP + GDP (R00332, EC 2.7.4.8). Catalysed by guanylate kinase: gmk (HELPY_0324).
4. GDP <=> GTP. ATP + GDP <=> ADP + GTP (R00330, EC 2.7.4.6). Catalysed by nucleoside-diphosphate kinase: ndk.

Reaction sequence 4:
1. UMP <=> UDP. ATP + UMP <=> ADP + UDP (R00158, EC 2.7.4.22). Catalysed by uridylate kinase: pyrH (HELPY_0587).
2. UDP <=> UTP. ATP + UDP <=> ADP + UTP (R00156, EC 2.7.4.6). Catalysed by nucleoside-diphosphate kinase: ndk.
3. UTP => CTP. ATP + UTP + Ammonia <=> ADP + Orthophosphate + CTP (R00571, EC 6.3.4.2). Catalysed by CTP synthase: pyrG (HELPY_0352). Alternatively: ATP + UTP + L-Glutamine + H2O <=> ADP + Orthophosphate + CTP + L-Glutamate (R00573, EC 6.3.4.2). Catalysed by CTP synthase: pyrG.
4. CTP <=> CDP. ATP + CDP <=> ADP + CTP (R00570, EC 2.7.4.6). Catalysed by nucleoside-diphosphate kinase: ndk.

Reaction sequence 5:
1. IMP => N6-(1,2-Dicarboxyethyl)-AMP. GTP + IMP + L-Aspartate <=> GDP + Orthophosphate + N6-(1,2-Dicarboxyethyl)-AMP (R01135, EC 6.3.4.4). Catalysed by adenylosuccinate synthase: purA (HELPY_0260).
2. N6-(1,2-Dicarboxyethyl)-AMP => AMP. N6-(1,2-Dicarboxyethyl)-AMP <=> Fumarate + AMP (R01083, EC 4.3.2.2). Catalysed by adenylosuccinate lyase: purB (HELPY_1082).
3. AMP <=> ADP. ATP + AMP <=> 2 ADP (R00127, EC 2.7.4.3). Catalysed by adenylate kinase: adk (HELPY_0754).
4. ADP <=> ATP. ATP + NDP <=> ADP + Nucleoside triphosphate (R00331, EC 2.7.4.6). Catalysed by nucleoside-diphosphate kinase: ndk.

Reaction sequence 6 (genes listed for only part of it):
1. GMP => Guanosine. GMP + H2O <=> Guanosine + Orthophosphate (R01227, EC 3.1.3.5). Catalysed by 5'/3'-nucleotidase: surE (HELPY_0914).
2. Guanosine <=> Guanine. Guanosine + Orthophosphate <=> Guanine + alpha-D-Ribose 1-phosphate (R02147, EC 2.4.2.1). Catalysed by purine-nucleoside phosphorylase: deoD (HELPY_1151).
3. Guanine => Xanthine. Reaction R01676.
4. Xanthine => Urate. Reaction R02103 or R02107.

Further reactions:
IMP => Inosine. IMP + H2O <=> Inosine + Orthophosphate (R01126, EC 3.1.3.5). Catalysed by 5'/3'-nucleotidase: surE.
AMP => Adenosine. AMP + H2O <=> Adenosine + Orthophosphate (R00183, EC 3.1.3.5). Catalysed by 5'/3'-nucleotidase: surE.
Inosine <=> Hypoxanthine. Inosine + Orthophosphate <=> Hypoxanthine + alpha-D-Ribose 1-phosphate (R01863, EC 2.4.2.1). Catalysed by purine-nucleoside phosphorylase: deoD.
Adenine <=> AMP. AMP + Diphosphate <=> Adenine + 5-Phospho-alpha-D-ribose 1-diphosphate (R00190, EC 2.4.2.7). Catalysed by adenine phosphoribosyltransferase: apt (HELPY_0804).
GMP => IMP. IMP + Ammonia + NADP+ <=> GMP + NADPH + H+ (R01134, EC 1.7.1.7). Catalysed by GMP reductase: guaC (HELPY_0500).
dGMP => Deoxyguanosine. dGMP + H2O <=> Deoxyguanosine + Orthophosphate (R01968, EC 3.1.3.5). Catalysed by 5'/3'-nucleotidase: surE.
Deoxyguanosine <=> Guanine. Deoxyguanosine + Orthophosphate <=> Guanine + 2-Deoxy-D-ribose 1-phosphate (R01969, EC 2.4.2.1). Catalysed by purine-nucleoside phosphorylase: deoD.
dGMP <=> dGDP. ATP + dGMP <=> ADP + dGDP (R02090, EC 2.7.4.8). Catalysed by guanylate kinase: gmk.
UMP => Uridine. UMP + H2O <=> Uridine + Orthophosphate (R00963, EC 3.1.3.5). Catalysed by 5'/3'-nucleotidase: surE.
CMP => Cytidine. CMP + H2O <=> Cytidine + Orthophosphate (R00511, EC 3.1.3.5). Catalysed by 5'/3'-nucleotidase: surE.
dUMP => dUDP. ATP + dUMP <=> ADP + dUDP (R02098, EC 2.7.4.9). Catalysed by dTMP kinase: tmK.
dUMP => Deoxyuridine. dUMP + H2O <=> Deoxyuridine + Orthophosphate (R02102, EC 3.1.3.5). Catalysed by 5'/3'-nucleotidase: surE.
dCMP => Deoxycytidine. dCMP + H2O <=> Deoxycytidine + Orthophosphate (R01664, EC 3.1.3.5). Catalysed by 5'/3'-nucleotidase: surE.
dCTP => dUTP. dCTP + H2O <=> dUTP + Ammonia (R02325, EC 3.5.4.13). Catalysed by dCTP deaminase: dcd (HELPY_1053).
dTMP => Thymidine. dTMP + H2O <=> Thymidine + Orthophosphate (R01569, EC 3.1.3.5). Catalysed by 5'/3'-nucleotidase: surE.
Adenosine <=> Adenine. Adenosine + Orthophosphate <=> Adenine + alpha-D-Ribose 1-phosphate (R01561, EC 2.4.2.1). Catalysed by purine-nucleoside phosphorylase: deoD.
Xanthosine 5'-phosphate => Xanthosine. Xanthosine 5'-phosphate + H2O <=> Xanthosine + Orthophosphate (R02719, EC 3.1.3.5). Catalysed by 5'/3'-nucleotidase: surE.
Xanthosine <=> Xanthine. Xanthosine + Orthophosphate <=> Xanthine + alpha-D-Ribose 1-phosphate (R02297, EC 2.4.2.1). Catalysed by purine-nucleoside phosphorylase: deoD.
dIDP <=> dITP. ATP + dIDP <=> ADP + dITP (R03530, EC 2.7.4.6). Catalysed by nucleoside-diphosphate kinase: ndk.
2'-Deoxyinosine 5'-phosphate => Deoxyinosine. 2'-Deoxyinosine 5'-phosphate + H2O <=> Deoxyinosine + Orthophosphate (R12958, EC 3.1.3.5). Catalysed by 5'/3'-nucleotidase: surE.
Deoxyinosine <=> Hypoxanthine. Deoxyinosine + Orthophosphate <=> Hypoxanthine + 2-Deoxy-D-ribose 1-phosphate (R02748, EC 2.4.2.1). Catalysed by purine-nucleoside phosphorylase: deoD.
IDP <=> ITP. ATP + IDP <=> ADP + ITP (R00722, EC 2.7.4.6). Catalysed by nucleoside-diphosphate kinase: ndk.
dAMP <=> dADP. ATP + dAMP <=> ADP + dADP (R01547, EC 2.7.4.3). Catalysed by adenylate kinase: adk.
dAMP => Deoxyadenosine. dAMP + H2O <=> Deoxyadenosine + Orthophosphate (R02088, EC 3.1.3.5). Catalysed by 5'/3'-nucleotidase: surE.
Deoxyadenosine <=> Adenine. Deoxyadenosine + Orthophosphate <=> Adenine + 2-Deoxy-D-ribose 1-phosphate (R02557, EC 2.4.2.1). Catalysed by purine-nucleoside phosphorylase: deoD.

Name of this pathway: Nucleotide metabolism - Helicobacter pylori B38
KEGG pathway hpb01232
Class: Pathway map

Modules complete in this genome:
Adenine ribonucleotide biosynthesis, IMP => ADP,ATP (M00049)
Guanine ribonucleotide biosynthesis, IMP => GDP,GTP (M00050)
Pyrimidine ribonucleotide biosynthesis, UMP => UDP/UTP,CDP/CTP (M00052)
Deoxyribonucleotide biosynthesis, ADP/GDP/CDP/UDP => dATP/dGTP/dCTP/dUTP (M00053)
Pyrimidine deoxyribonucleotide biosynthesis, UDP => dTTP (M00938)
